Quorum sensing - Flavobacterium psychrophilum Z2
KEGG pathway fpsz02024
Organism: Flavobacterium psychrophilum Z2 (Prokaryotes > Bacteria > Bacteroidota > Flavobacterium)
Genes are placed on KEGG's reference pathway by orthology. The organism may not use every step.
Class: Cellular Processes > Cellular community - prokaryotes

Genes
  AMR72_03105: anthranilate synthase [K01657; EC 4.1.3.27]
  AMR72_04475: anthranilate synthase subunit II [K01658; EC 4.1.3.27]
  AMR72_03100: anthranilate synthase subunit II [K01658; EC 4.1.3.27]
  AMR72_00455: hypothetical protein [K01999]
  AMR72_03215: hypothetical protein [K20276]
  AMR72_03220: hypothetical protein [K20276]
  AMR72_17055: hypothetical protein [K20276]
  AMR72_17420: hypothetical protein [K20276]
  AMR72_17820: hypothetical protein [K20276]
  AMR72_17835: hypothetical protein [K20276]
  AMR72_08935: hypothetical protein [K20276]
  AMR72_04690: hypothetical protein [K20276]
  AMR72_10450: hypothetical protein [K20276]
  AMR72_06155: hypothetical protein [K20276]
  AMR72_02395: hypothetical protein [K20276]
  AMR72_12265: hypothetical protein [K20276]
  AMR72_16910: hypothetical protein [K20276]
  AMR72_16195: AMP-dependent synthetase [K01897; EC 6.2.1.3]
  AMR72_02980: beta-mannosidase [K01218; EC 3.2.1.78]
  AMR72_05965: riboflavin biosynthesis protein RibD [K11752; EC 3.5.4.26, 1.1.1.193]
  AMR72_17515: RND transporter [K18139]
  AMR72_14460: RND transporter [K18139]
  AMR72_05590: RND transporter [K18139]
  AMR72_11100: hypothetical protein [K18139]
  AMR72_05470: ABC transporter substrate-binding protein [K02035]
  AMR72_16735: ABC transporter permease [K02033]
  AMR72_07435: peptide transporter [K02034]
  AMR72_09815: ABC transporter ATP-binding protein [K02031]
  AMR72_16010: hypothetical protein [K03217]
  AMR72_04735: preprotein translocase subunit SecD [K12257]
  AMR72_06415: preprotein translocase subunit SecE [K03073]
  AMR72_06940: preprotein translocase subunit SecG [K03075]
  AMR72_13685: preprotein translocase subunit SecY [K03076]
  AMR72_04285: hypothetical protein [K03210]
  secA (AMR72_14730): preprotein translocase subunit SecA [K03070; EC 7.4.2.8]
  AMR72_14870: cell division protein FtsY [K03110]
  AMR72_14295: signal recognition particle [K03106; EC 3.6.5.4]
